Pathway: Nitrogen metabolism - Halomonas sp. MS1
KEGG pathway hams00910
Organism: Halomonas sp. MS1 (Prokaryotes > Bacteria > other Gammaproteobacteria > Halomonas)
The steps and any description are KEGG's general ones. This genome's genes are matched to them by orthology.
Only part of this genome's gene assignments is listed here.
Class: Metabolism > Energy metabolism

[Dissimilatory nitrate reduction, nitrate => ammonia (module M00530, complete in this genome)]
1) Nitrate => Nitrite. Nitrite + Acceptor + H2O <=> Nitrate + Reduced acceptor (R00798, EC 1.7.99.-). Catalysed by nitrate reductase / nitrite oxidoreductase, beta subunit: narH (NF683_18260); nitrate reductase gamma subunit: narI (NF683_18250). Alternatively: Nitrate + Hydroquinone <=> Nitrite + Quinone + H2O (R09497, EC 1.7.5.1). Catalysed by nitrate reductase / nitrite oxidoreductase, beta subunit: narH; nitrate reductase gamma subunit: narI.
2) Nitrite => Ammonia. Ammonia + 3 NAD+ + 2 H2O <=> Nitrite + 3 NADH + 3 H+ (R00787, EC 1.7.1.15). Catalysed by nitrite reductase (NADH) large subunit: nirB (NF683_11765); nitrite reductase (NADH) small subunit: nirD (NF683_11760).

[Further reactions]
Carbamoyl phosphate => Carbamate. ATP + Carbamate <=> ADP + Carbamoyl phosphate (R01395, EC 2.7.2.2). Catalysed by carbamate kinase: arcC (NF683_20345).
L-Glutamate <=> Ammonia. L-Glutamate + NAD+ + H2O <=> 2-Oxoglutarate + Ammonia + NADH + H+ (R00243, EC 1.4.1.2, 1.4.1.3). Catalysed by glutamate dehydrogenase (NAD(P)+): NF683_11730; glutamate dehydrogenase: NF683_13060.
L-Glutamate <=> Ammonia. L-Glutamate + NADP+ + H2O <=> 2-Oxoglutarate + Ammonia + NADPH + H+ (R00248, EC 1.4.1.13, 1.4.1.3, 1.4.1.4). Catalysed by glutamate dehydrogenase (NAD(P)+): NF683_11730; glutamate dehydrogenase (NADP+): gdhA (NF683_20590); glutamate synthase (NADPH) large chain: gltB (NF683_10875).
L-Glutamine => L-Glutamate. 2 L-Glutamate + NADP+ <=> L-Glutamine + 2-Oxoglutarate + NADPH + H+ (R00114, EC 1.4.1.13). Catalysed by glutamate synthase (NADPH) large chain: gltB.
CO2 => HCO3-. HCO3- + H+ <=> CO2 + H2O (R10092, EC 4.2.1.1). Catalysed by carbonic anhydrase: can (NF683_17090).

[Modules complete in this genome]
Dissimilatory nitrate reduction, nitrate => ammonia (M00530)
